Purine synthesis in Acinetobacter junii CIP 107470
Subsystem of AGORA2 Acinetobacter junii CIP 107470, a genome-scale metabolic model of Acinetobacter junii CIP 107470, version 2.01. It holds 12 reactions and 14 genes.

reaction | equation | compartment | EC | gene rule | PMID
adenylsuccinate lyase | N6-(1,2-Dicarboxyethyl)-AMP <=> AMP + Fumarate | cytosol | 4.3.2.2 | (WP_004913155.1 or F953_RS11215) or (F953_RS11215 or WP_004913155.1) | -
adenylosuccinate lyase | (S)-2-[5-Amino-1-(5-phospho-D-ribosyl)imidazole-4-carboxamido]succinate <=> 5-Amino-1-(5-Phospho-D-ribosyl)imidazole-4-carboxamide + Fumarate | cytosol | 4.3.2.2 | (F953_RS11215 or WP_004913155.1) or (WP_004913155.1 or F953_RS11215) | -
Phosphoribosylaminoimidazolecarboxamide Formyltransferase | 10-Formyltetrahydrofolate + 5-Amino-1-(5-Phospho-D-ribosyl)imidazole-4-carboxamide <=> 5-Formamido-1-(5-phospho-D-ribosyl)imidazole-4-carboxamide + 5,6,7,8-Tetrahydrofolate | cytosol | 2.1.2.3 | 1217666.3.1937_12.peg | -
IMP Cyclohydrolase | Water + IMP <=> 5-Formamido-1-(5-phospho-D-ribosyl)imidazole-4-carboxamide | cytosol | 2.1.2.3, 3.5.4.10 | 1217666.3.1937_12.peg | -
Glutamine Phosphoribosyldiphosphate Amidotransferase | L-glutamine + Water + 5-Phospho-alpha-D-ribose 1-diphosphate => L-glutamate + Diphosphate + 5-Phospho-beta-D-ribosylamine | cytosol | 2.4.2.14 | 1217666.3.1787.peg | -
phosphoribosylglycinamide synthetase | ATP + Glycine + 5-Phospho-beta-D-ribosylamine => ADP + N1-(5-Phospho-D-ribosyl)glycinamide + proton + hydrogenphosphate | cytosol | 6.3.4.13 | 1217666.3.1938.peg | -
phosphoribosylglycinamide formyltransferase, irreversible | 10-Formyltetrahydrofolate + N1-(5-Phospho-D-ribosyl)glycinamide => N2-Formyl-N1-(5-phospho-D-ribosyl)glycinamide + proton + 5,6,7,8-Tetrahydrofolate | cytosol | 2.1.2.2 | 1217666.3.1757_4.peg or 1217666.3.2483_3.peg | -
Phosphoribosylformylglycinamidine Synthase | ATP + N2-Formyl-N1-(5-phospho-D-ribosyl)glycinamide + L-glutamine + Water => ADP + 2-(Formamido)-N1-(5-phospho-D-ribosyl)acetamidine + L-glutamate + proton + hydrogenphosphate | cytosol | 6.3.5.3 | 1217666.3.2459_5_6.peg or 1217666.3.2459_5_6.peg | -
phosphoribosylaminoimidazole synthase | ATP + 2-(Formamido)-N1-(5-phospho-D-ribosyl)acetamidine => ADP + 5-amino-1-(5-phospho-D-ribosyl)imidazole + 2 proton + hydrogenphosphate | cytosol | 6.3.3.1 | 1217666.3.2482_8.peg | -
Phosphoribosylaminoimidazole carboxylase | 5-amino-1-(5-phospho-D-ribosyl)imidazole + ATP + Bicarbonate => 5-amino-1-(5-phospho-D-ribosyl)imidazole-4-carboxylate + ADP + proton + hydrogenphosphate | cytosol | 4.1.1.21 | 1217666.3.2833_9.peg or 1217666.3.2834_22.peg | -
phosphoribosylaminoimidazolesuccinocarboxamide synthase | 5-amino-1-(5-phospho-D-ribosyl)imidazole-4-carboxylate + L-aspartate + ATP => (S)-2-[5-Amino-1-(5-phospho-D-ribosyl)imidazole-4-carboxamido]succinate + ADP + proton + hydrogenphosphate | cytosol | 6.3.2.6 | 1217666.3.1390_10.peg | -
GAR transformylase-T | ATP + Formate + N1-(5-Phospho-D-ribosyl)glycinamide => ADP + N2-Formyl-N1-(5-phospho-D-ribosyl)glycinamide + proton + hydrogenphosphate | cytosol | 2.1.2.- | WP_017397533.1 or F953_RS08525 | -